One subsystem of blankName (saracardoso/Metabolic_Models), a genome-scale metabolic model of Homo sapiens: 40 reactions and 81 genes.

reaction | equation | compartment | EC | gene rule | PMID
MAR03905 | ethanol + NAD+ → acetaldehyde + H+ + NADH | cytosol | 1.1.1.1, 1.1.1.71 | ADHFE1 or ADH6 or PTGR3 or ADH1A or ADH7 or ADH1B or ADH5 or ADH4 or ADH1C | 10868354, 12491384, 12818203, 14674758, 15289102, 15299346, 15327949, 15682493, 15713978 Closed in the default model.
MAR04283 | acetaldehyde + H2O + NADP+ → acetate + 2 H+ + NADPH | cytosol | 1.2.1.5 | ALDH3B1 or ALDH3A1 or ALDH3B2 or ALDH1A3 | 16411662, 2060039, 7779080, 8155713, 8605195, 9228057 Closed in the default model.
MAR04097 | acetate + ATP + CoA → acetyl-CoA + AMP + PPi | cytosol | 6.2.1.1 | ACSS2 | 10843999, 11150295, 2884217, 4737256, 5995 Closed in the default model.
MAR04133 | acetate + ATP + H+ → acetyl adenylate + PPi | cytosol | 6.2.1.1 | ACSS2 | 10843999, 14086739, 238571, 2901103 Closed in the default model.
MAR04108 | acetyl adenylate + CoA → acetyl-CoA + AMP + H+ | cytosol | 6.2.1.1 | ACSS2 | 10843999, 14086739, 238571, 2901103 Closed in the default model.
MAR03907 | ethanol + NADP+ → acetaldehyde + H+ + NADPH | cytosol | 1.1.1.2 | AKR1A1 | -
MAR04137 | CoA + NAD+ + pyruvate → acetyl-CoA + CO2 + NADH | mitochondria | 1.2.4.1, 2.3.1.12, 1.8.1.4, 1.2.1.51 | DLD and PDHX and (PDHA1 or PDHA2) and DLAT and PDHB | 11079566, 2643922, 8548923, 2249846
MAR04281 | H+ + NADH + pyruvate ⇌ L-lactate + NAD+ | peroxisome | 1.1.1.27 | LDHB or LDHA or UEVLD or LDHC or LDHAL6A or LDHAL6B | 12042361, 17045662, 7449128, 9927705
MAR08357 | acetaldehyde + H2O + NAD+ → acetate + 2 H+ + NADH | mitochondria | 1.2.1.3 | ALDH3A2 or ALDH2 or ALDH1B1 or ALDH9A1 or ALDH7A1 | - Closed in the default model.
MAR04099 | acetate + ATP + CoA → acetyl-CoA + AMP + PPi | mitochondria | 6.2.1.1 | ACSS3 or ACSS1 | 10843999, 11150295, 2884217, 4737256, 5995 Closed in the default model.
MAR04360 | H2O + methylglyoxal + NADP+ → 2 H+ + NADPH + pyruvate | cytosol | 1.2.1.49 | PTGR3 | 20958, 4383524, 4391087, 6014, 7107625, 7107626, 7144586, 7763257, 7993370 Closed in the default model.
MAR04388 | H+ + NADH + pyruvate ⇌ L-lactate + NAD+ | cytosol | 1.1.1.27 | LDHB or LDHA or UEVLD or LDHC or LDHAL6A or LDHAL6B | 12042361, 17045662, 7449128, 9927705
MAR04363 | 2-phospho-D-glycerate ⇌ H2O + PEP | cytosol | 4.2.1.11 | ENO1 or ENO3 or ENO2 | 3536714, 7357031
MAR04358 | ADP + H+ + PEP → ATP + pyruvate | cytosol | 2.7.1.40 | PKM or TMEM54 or PKLR or HCN3 | 1009117, 7154942 Closed in the default model.
MAR04365 | 2-phospho-D-glycerate → 3-phospho-D-glycerate | cytosol | 5.4.2.11 | PGAM2 or PGAM1 or BPGM or PGAM4 | 2840859, 6322090, 9688259 Closed in the default model.
MAR04368 | 1,3-bisphospho-D-glycerate + ADP ⇌ 3-phospho-D-glycerate + ATP | cytosol | 2.7.2.3 | CRISP3 or PGK1 or MIA3 or PGK2 | 367367, 4203909
MAR04370 | 1,3-bisphospho-D-glycerate + H2O → 3-phospho-D-glycerate + H+ + Pi | cytosol | 3.6.1.7 | ACYP1 or ACYP2 | -
MAR04371 | 1,3-bisphospho-D-glycerate → 2,3-bisphospho-D-glycerate + H+ | cytosol | 5.4.2.1, 5.4.2.4 | PGAM2 or PGAM1 or BPGM or PGAM4 | -
MAR04372 | 2,3-bisphospho-D-glycerate + H2O → 3-phospho-D-glycerate + Pi | cytosol | 3.1.3.13 | BPGM | -
MAR04373 | 1,3-bisphospho-D-glycerate + H+ + NADH ⇌ GAP + NAD+ + Pi | cytosol | 1.2.1.12 | GAPDHS or GAPDH | 12027953, 14993695, 3370218, 7144574
MAR04375 | DHAP + GAP → fructose-1,6-bisphosphate | cytosol | 4.1.2.13 | ALDOC or ALDOB or ALDOA or LOC112694756 | 10641038, 10797566, 12417303, 12676688, 1392515, 2752067 Closed in the default model.
MAR04377 | fructose-1,6-bisphosphate + H2O → fructose-6-phosphate + Pi | cytosol | 3.1.3.11 | FBP2 or FBP1 | 15295071, 214743, 3032541 Closed in the default model.
MAR04379 | ATP + fructose-6-phosphate → ADP + fructose-1,6-bisphosphate + H+ | cytosol | 2.7.1.11 | PFKP or PFKL or PFKM | 12049998, 5667967 Closed in the default model.
MAR04301 | fructose-6-phosphate + UTP → fructose-1,6-bisphosphate + H+ + UDP | cytosol | 2.7.1.11 | PFKP or PFKL or PFKM or CFAP410 | 11945275, 4276999 Closed in the default model.
MAR04381 | fructose-6-phosphate ⇌ glucose-6-phosphate | cytosol | 5.3.1.9 | GPI | 2272676, 2843500
MAR07748 | beta-D-glucose-6-phosphate ⇌ glucose-6-phosphate | cytosol | 5.3.1.9 | GPI | -
MAR07749 | beta-D-glucose-6-phosphate ⇌ fructose-6-phosphate | cytosol | 5.3.1.9 | GPI | -
MAR04391 | DHAP ⇌ GAP | cytosol | 5.3.1.1 | TPI1 | 1168838, 15262334, 15522269, 1959537, 2339591
MAR04396 | glucose-1-phosphate → glucose-6-phosphate | cytosol | 5.4.2.2, 5.4.2.5, 5.4.2.6, 5.2.2.2 | PGM1 or PGM5 or PGM2 | 600270 Closed in the default model.
MAR04521 | glucose-6-phosphate + H2O → glucose + Pi | endoplasmic reticulum | 3.1.3.9 | G6PC1 or G6PC3 or G6PC2 | 12101013, 12485600, 1662952, 6291517, 6321405, 6935637 Closed in the default model.
MAR06410 | H+ + lipoamide + pyruvate → CO2 + S-acetyldihydrolipoamide | mitochondria | 1.2.4.1 | (PDHA1 and PDHB) or (PDHA2 and PDHB) | 18032470, 2323578, 2748588
MAR06412 | CoA + S-acetyldihydrolipoamide → acetyl-CoA + dihydrolipoamide | mitochondria | 2.3.1.12 | (DLD and PDHA1 and DLAT and PDHB) or (DLD and DLAT and PDHA2 and PDHB) | 12108679, 14741190
MAR07745 | beta-D-glucose ⇌ glucose | cytosol | 5.1.3.3 | GALM | -
MAR04394 | ATP + glucose → ADP + glucose-6-phosphate + H+ | cytosol | 2.7.1.1, 2.7.1.2, 2.7.1.147 | GCK or HKDC1 or HK1 or ADPGK or HK2 or HK3 | 16906315, 7061426, 7150652, 8717435 Closed in the default model.
MAR07746 | ATP + beta-D-glucose → ADP + beta-D-glucose-6-phosphate + H+ | cytosol | 2.7.1.1, 2.7.1.2 | GCK or HKDC1 or HK1 or HK2 or HK3 | - Closed in the default model.
MAR07747 | ADP + beta-D-glucose → AMP + beta-D-glucose-6-phosphate + H+ | cytosol | 2.7.1.147 | ADPGK | -
MAR08360 | ethanol + H2O2 → acetaldehyde + 2 H2O | peroxisome | 1.11.1.6 | CAT | -
MAR08757 | ethanol + H+ + NADPH + O2 → acetaldehyde + 2 H2O + NADP+ | cytosol | - | CYP2E1 | - Closed in the default model.
Glycerol-3-Phosphate Dehydrogenase (FAD), Mitochondrial | FAD [mitochondria] + sn-glycerol-3-phosphate [cytosol] → DHAP [cytosol] + FADH2 [mitochondria] | several | 1.1.99.5 | GPD2 | 11385633, 8549872
MAR04355 | DHAP + erythrose-4-phosphate → sedoheptulose-1,7-bisphosphate | cytosol | 4.1.2.13 | ALDOC or ALDOB or ALDOA or LOC112694756 | 10214945, 2198022, 4052378, 4084320, 6952783

Subsystem: Glycolysis / Gluconeogenesis